G62_gf (liaochen1988/Deep_learning_metabolomics_Sergei): Transport
Organism: an organism or community that the file does not name
80 reactions and 42 genes.
The model file names no subsystems; reactions are grouped by the subsystem or pathway that their identifiers have in BiGG, VMH, KEGG or MetaCyc, so a group may be only a fragment of its pathway.

reaction | equation | compartment | EC | gene rule | PMID
2HXMPt6: 2  hydroxymethyl phenol transport inout via proton symport | 2 Hydroxymethyl phenol [extracellular space] + H+ [extracellular space] <-> 2 Hydroxymethyl phenol [cytosol] + H+ [cytosol] | several | - | - | -
2OBUT_Et: 2-Oxobutanoate transport (transport mechanism unknown - evidence from biolog data) | 2-Oxobutanoate [extracellular space] <-> 2-Oxobutanoate [cytosol] | several | - | - | -
4HBAt: MNXR68734 | 4-Hydroxy-benzyl alcohol [extracellular space] <-> 4-Hydroxy-benzyl alcohol [cytosol] | several | - | - | -
ABTt_1: L arabinitol transport via passive diffusion | L Arabinitol [extracellular space] <-> L Arabinitol [cytosol] | several | - | - | -
ACGApts: N-Acetyl-D-glucosamine transport via PEP:Pyr PTS | N-Acetyl-D-glucosamine [extracellular space] + Phosphoenolpyruvate [cytosol] -> N-Acetyl-D-glucosamine 6-phosphate [cytosol] + Pyruvate [cytosol] | several | - | FOGANPOJ_01767 | -
GALpts: Galactose transport via PTS | D-Galactose [extracellular space] + Phosphoenolpyruvate [cytosol] <-> D-Galactose 6-phosphate [cytosol] + Pyruvate [cytosol] | several | - | - | -
ACt2r_1: Acetate reversible transport via proton symport | Acetate [cytosol] + H+ [extracellular space] -> Acetate [extracellular space] + H+ [cytosol] | several | - | - | -
AGMPTRCtpp: Agmatine/putrescine antiporter (periplasm) | Agmatine [periplasm] + Putrescine [cytosol] <-> Agmatine [cytosol] + Putrescine [periplasm] | several | - | FOGANPOJ_00158 | -
ALAabc: L-alanine transport via ABC system | L-Alanine [extracellular space] + ATP [cytosol] + H2O [cytosol] -> ADP [cytosol] + L-Alanine [cytosol] + H+ [cytosol] + Phosphate [cytosol] | several | - | FOGANPOJ_00979 | -
ARBTpts: Arbutin transport via PEPPyr PTS | Arbutin [extracellular space] + Phosphoenolpyruvate [cytosol] -> Arbutin 6-phosphate [cytosol] + Pyruvate [cytosol] | several | - | FOGANPOJ_01541 and FOGANPOJ_01767 | -
ARBabc: L-arabinose transport via ABC system | L-Arabinose [extracellular space] + ATP [cytosol] + H2O [cytosol] -> ADP [cytosol] + L-Arabinose [cytosol] + H+ [cytosol] + Phosphate [cytosol] | several | 3.6.3.17 | FOGANPOJ_01077 and FOGANPOJ_01078 and FOGANPOJ_01375 | -
BALAt2r: Beta Alanine transport in via proton symport | Beta-Alanine [extracellular space] + H+ [extracellular space] -> Beta-Alanine [cytosol] + H+ [cytosol] | several | - | - | -
CA2abc1: Calcium efflux  via ABC system | ATP [cytosol] + Calcium [cytosol] + H2O [cytosol] -> ADP [cytosol] + Calcium [extracellular space] + H+ [cytosol] + Phosphate [cytosol] | several | 3.6.3.8 | FOGANPOJ_01851 | -
CD2abc1: Cadmium transport out via ABC system | ATP [cytosol] + Cadmium [cytosol] + H2O [cytosol] -> ADP [cytosol] + Cadmium [extracellular space] + H+ [cytosol] + Phosphate [cytosol] | several | 3.6.3.3, 3.6.3.46 | FOGANPOJ_00131 | -
CD2t4: Cadminum transport out via antiport | Cadmium [cytosol] + H+ [extracellular space] + Potassium [extracellular space] -> Cadmium [extracellular space] + H+ [cytosol] + Potassium [cytosol] | several | - | FOGANPOJ_00554 | -
COAt | Coenzyme A [extracellular space] <-> Coenzyme A [cytosol] | several | - | - | -
COabc: Cobalt transport via ABC system | ATP [cytosol] + Co2+ [extracellular space] + H2O [cytosol] -> ADP [cytosol] + Co2+ [cytosol] + H+ [cytosol] + Phosphate [cytosol] | several | - | FOGANPOJ_00691 | -
Clt: Major Facilitator(MFS) TCDB:2.A.1.14.6 | Chloride [extracellular space] <-> Chloride [cytosol] | several | - | - | -
Cut1: Copper export via ATPase | ATP [cytosol] + Copper [cytosol] + H2O [cytosol] -> ADP [cytosol] + Copper [extracellular space] + H+ [cytosol] + Phosphate [cytosol] | several | 3.6.3.4 | FOGANPOJ_01719 | -
DHAt: Dihydroxyacetone transport via facilitated diffusion | Dihydroxyacetone [extracellular space] <-> Dihydroxyacetone [cytosol] | several | - | - | -
DIPEPabc15: Dipeptide transport via ABC system  cgly | ATP [cytosol] + Cys Gly [extracellular space] + H2O [cytosol] -> ADP [cytosol] + Cys Gly [cytosol] + H+ [cytosol] + Phosphate [cytosol] | several | - | FOGANPOJ_00582 and FOGANPOJ_01370 | -
DIPEPabc8: Dipeptide transport via ABC system  gly asn | ATP [cytosol] + Gly asn L [extracellular space] + H2O [cytosol] -> ADP [cytosol] + Gly asn L [cytosol] + H+ [cytosol] + Phosphate [cytosol] | several | - | FOGANPOJ_00582 and FOGANPOJ_01370 | -
DRIBtex_1: 5-Deoxy-D-ribose transport by diffusion | 5'-deoxyribose [cytosol] -> 5'-deoxyribose [extracellular space] | several | - | - | -
ETHSabc: Ethanesulfonate transport via ABC system | ATP [cytosol] + Ethanesulfonate [extracellular space] + H2O [cytosol] -> ADP [cytosol] + Ethanesulfonate [cytosol] + H+ [cytosol] + Phosphate [cytosol] | several | - | FOGANPOJ_00211 | -
FE3abc: Iron (III) transport via ABC system | ATP [cytosol] + Iron (Fe3+) [extracellular space] + H2O [cytosol] -> ADP [cytosol] + Iron (Fe3+) [cytosol] + H+ [cytosol] + Phosphate [cytosol] | several | 3.6.3.30 | FOGANPOJ_00348 or FOGANPOJ_00878 | -
FE3t: Ferric iron uptake, plasma membrane | Iron (Fe3+) [extracellular space] <-> Iron (Fe3+) [cytosol] | several | - | FOGANPOJ_01763 | -
FRUpts: D-fructose transport via PEP:Pyr PTS | D-Fructose [extracellular space] + Phosphoenolpyruvate [cytosol] -> D-Fructose 1-phosphate [cytosol] + Pyruvate [cytosol] | several | - | FOGANPOJ_01767 | -
GAMpts: D-glucosamine transport via PEP:Pyr PTS | D-Glucosamine [extracellular space] + Phosphoenolpyruvate [cytosol] -> D-Glucosamine 6-phosphate [cytosol] + Pyruvate [cytosol] | several | - | FOGANPOJ_01767 | -
GLCpts: D-glucose transport via PEP:Pyr PTS | D-Glucose [extracellular space] + Phosphoenolpyruvate [cytosol] -> D-Glucose 6-phosphate [cytosol] + Pyruvate [cytosol] | several | - | FOGANPOJ_00253 and FOGANPOJ_01767 | -
GLNabc: L-glutamine transport via ABC system | ATP [cytosol] + L-Glutamine [extracellular space] + H2O [cytosol] -> ADP [cytosol] + L-Glutamine [cytosol] + H+ [cytosol] + Phosphate [cytosol] | several | 3.6.3.21 | FOGANPOJ_00714 or FOGANPOJ_01063 or (FOGANPOJ_00682 and FOGANPOJ_00683 and FOGANPOJ_00684 and FOGANPOJ_00685) | -
GLUt4: Na+/glutamate symport | L-Glutamate [extracellular space] + Sodium [extracellular space] -> L-Glutamate [cytosol] + Sodium [cytosol] | several | - | FOGANPOJ_01036 | -
GLY3Pt2: Glycerol 3 phosphate transport in via proton symport | Glycerol 3-phosphate [extracellular space] + H+ [extracellular space] -> Glycerol 3-phosphate [cytosol] + H+ [cytosol] | several | - | - | -
GLYBabc: Glycine betaine transport via ABC system | ATP [cytosol] + Glycine betaine [extracellular space] + H2O [cytosol] -> ADP [cytosol] + Glycine betaine [cytosol] + H+ [cytosol] + Phosphate [cytosol] | several | - | FOGANPOJ_00803 | -
H2St1: H2s transport (diffusion) | Hydrogen sulfide [cytosol] <-> Hydrogen sulfide [extracellular space] | several | - | none (spontaneous) | -
HQNt6: Hydroquinone transport inout via proton symport | H+ [extracellular space] + Hydroquinone [extracellular space] <-> H+ [cytosol] + Hydroquinone [cytosol] | several | - | - | -
ILEabc: L-isoleucine transport via ABC system | ATP [cytosol] + H2O [cytosol] + L-Isoleucine [extracellular space] -> ADP [cytosol] + H+ [cytosol] + L-Isoleucine [cytosol] + Phosphate [cytosol] | several | - | FOGANPOJ_00979 | -
ILEt2r: L isoleucine reversible transport via proton symport | H+ [extracellular space] + L-Isoleucine [extracellular space] -> H+ [cytosol] + L-Isoleucine [cytosol] | several | - | FOGANPOJ_01051 or FOGANPOJ_01504 | -
LACLt2 | L-Lactate [extracellular space] <-> L-Lactate [cytosol] | several | - | - | -
LCTSabc: Lactose transport via ABC system (import) | ATP [cytosol] + H2O [cytosol] + Lactose [extracellular space] -> ADP [cytosol] + H+ [cytosol] + Lactose [cytosol] + Phosphate [cytosol] | several | - | - | -
LEUabc: L-leucine transport via ABC system | ATP [cytosol] + H2O [cytosol] + L-Leucine [extracellular space] -> ADP [cytosol] + H+ [cytosol] + L-Leucine [cytosol] + Phosphate [cytosol] | several | - | FOGANPOJ_00979 | -
LEUt4rpp: L-leucine transport in via sodium symport | L-Leucine [periplasm] + Sodium [periplasm] <-> L-Leucine [cytosol] + Sodium [cytosol] | several | - | FOGANPOJ_01051 | -
LEUt2r: L leucine reversible transport via proton symport | H+ [extracellular space] + L-Leucine [extracellular space] -> H+ [cytosol] + L-Leucine [cytosol] | several | - | FOGANPOJ_01051 or FOGANPOJ_01504 | -
MAN1Pt6: MAN1P transport inout via proton symport | H+ [extracellular space] + D-Mannose 1-phosphate [extracellular space] <-> H+ [cytosol] + D-Mannose 1-phosphate [cytosol] | several | - | - | -
MANpts: D-mannose transport via PEP:Pyr PTS | D-Mannose [extracellular space] + Phosphoenolpyruvate [cytosol] -> D-Mannose 6-phosphate [cytosol] + Pyruvate [cytosol] | several | - | FOGANPOJ_01767 | -
METDabc: D-methionine transport via ABC system | ATP [cytosol] + H2O [cytosol] + D-Methionine [extracellular space] -> ADP [cytosol] + H+ [cytosol] + D-Methionine [cytosol] + Phosphate [cytosol] | several | - | FOGANPOJ_00803 or (FOGANPOJ_01217 and FOGANPOJ_01218) | -
METSRabc: L methionine R oxide transport via ABC system | ATP [cytosol] + H2O [cytosol] + L methionine R oxide [extracellular space] -> ADP [cytosol] + H+ [cytosol] + L methionine R oxide [cytosol] + Phosphate [cytosol] | several | - | FOGANPOJ_00803 or (FOGANPOJ_01217 and FOGANPOJ_01218) | -
METSabc: L methionine S oxide transport via ABC system | ATP [cytosol] + H2O [cytosol] + L Methionine S oxide [extracellular space] -> ADP [cytosol] + H+ [cytosol] + L Methionine S oxide [cytosol] + Phosphate [cytosol] | several | - | FOGANPOJ_00803 or (FOGANPOJ_01217 and FOGANPOJ_01218) | -
METabc: L-methionine transport via ABC system | ATP [cytosol] + H2O [cytosol] + L-Methionine [extracellular space] -> ADP [cytosol] + H+ [cytosol] + L-Methionine [cytosol] + Phosphate [cytosol] | several | - | FOGANPOJ_00803 or (FOGANPOJ_01217 and FOGANPOJ_01218) | -
MGt5: Magnesium transport in/out via permease (no H+) | Magnesium [cytosol] <-> Magnesium [extracellular space] | several | - | - | -
MNLpts: Mannitol transport via PEP:Pyr PTS | D-Mannitol [extracellular space] + Phosphoenolpyruvate [cytosol] -> D-Mannitol 1-phosphate [cytosol] + Pyruvate [cytosol] | several | - | FOGANPOJ_01767 | -
MNabc: Manganese transport via ABC system | ATP [cytosol] + H2O [cytosol] + Manganese [extracellular space] -> ADP [cytosol] + H+ [cytosol] + Manganese [cytosol] + Phosphate [cytosol] | several | 3.6.3.35 | FOGANPOJ_00762 or (FOGANPOJ_00761 and FOGANPOJ_00878) | -
MNt2: Manganese transport in via proton symport | H+ [extracellular space] + Manganese [extracellular space] -> H+ [cytosol] + Manganese [cytosol] | several | - | FOGANPOJ_00396 | -
MSO3abc: Methanesulfonate transport via ABC system | ATP [cytosol] + H2O [cytosol] + Methanesulfonate [extracellular space] -> ADP [cytosol] + H+ [cytosol] + Methanesulfonate [cytosol] + Phosphate [cytosol] | several | - | FOGANPOJ_00211 | -
NO3t7: Nitrate transport in via nitrite antiport | Nitrite [cytosol] + Nitrate [extracellular space] -> Nitrite [extracellular space] + Nitrate [cytosol] | several | - | - | -
OCDCAt2pp: Octadecanoate transport via proton symport | H+ [periplasm] + Octadecanoate (n-C18:0) [periplasm] -> H+ [cytosol] + Octadecanoate (n-C18:0) [cytosol] | several | - | - | -
PPAP_Et: Propanoyl phosphate transport (transport mechanism unknown - evidence from biolog data) | Propanoyl phosphate [extracellular space] <-> Propanoyl phosphate [cytosol] | several | - | - | -
PPIabc: Diphosphate transport in via ABC system | ATP [cytosol] + H2O [cytosol] + Diphosphate [extracellular space] -> ADP [cytosol] + H+ [cytosol] + Phosphate [cytosol] + Diphosphate [cytosol] | several | - | - | -
PROabc: L-proline transport via ABC system | ATP [cytosol] + H2O [cytosol] + L-Proline [extracellular space] -> ADP [cytosol] + H+ [cytosol] + Phosphate [cytosol] + L-Proline [cytosol] | several | - | FOGANPOJ_00803 | -
QUIN_Et: Quinate transport (transport mechanism unknown - evidence from biolog data) | Quinate [extracellular space] <-> Quinate [cytosol] | several | - | - | -
RAFFINt2: Raffinose transport in via proton symport | H+ [extracellular space] + Raffinose [extracellular space] -> H+ [cytosol] + Raffinose [cytosol] | several | - | - | -
RIBFLVt2: Riboflavin transport in via proton symport | H+ [extracellular space] + Riboflavin C17H20N4O6 [extracellular space] -> H+ [cytosol] + Riboflavin C17H20N4O6 [cytosol] | several | - | - | -
RIBabc: D-ribose transport via ABC system | ATP [cytosol] + H2O [cytosol] + D-Ribose [extracellular space] -> ADP [cytosol] + H+ [cytosol] + Phosphate [cytosol] + D-Ribose [cytosol] | several | 3.6.3.17 | FOGANPOJ_01811 | -
RMN_Et: L-Rhamnose transport (transport mechanism unknown - evidence from biolog data) | L-Rhamnose [extracellular space] <-> L-Rhamnose [cytosol] | several | - | - | -
RMNabc: L-rhamnose transport (ATP-dependent) | ATP [cytosol] + H2O [cytosol] + L-Rhamnose [extracellular space] -> ADP [cytosol] + H+ [cytosol] + Phosphate [cytosol] + L-Rhamnose [cytosol] | several | - | FOGANPOJ_00623 and FOGANPOJ_01370 | -
SALCpts: Salicin transport via PEP:Pyr PTS | Phosphoenolpyruvate [cytosol] + Salicin [extracellular space] -> Pyruvate [cytosol] + Salicin 6-phosphate [cytosol] | several | - | FOGANPOJ_01541 and FOGANPOJ_01767 | -
SUCpts: Sucrose transport via PEP:Pyr PTS | Phosphoenolpyruvate [cytosol] + Sucrose [extracellular space] -> Pyruvate [cytosol] + Sucrose 6-phosphate [cytosol] | several | - | FOGANPOJ_01767 | -
St: Sulfur diffusion | Sulfur [extracellular space] <-> Sulfur [cytosol] | several | - | none (spontaneous) | -
TREpts: Trehalose transport via PEP:Pyr PTS | Phosphoenolpyruvate [cytosol] + Trehalose [extracellular space] -> Pyruvate [cytosol] + Alpha,alpha'-Trehalose 6-phosphate [cytosol] | several | 2.7.1.69 | FOGANPOJ_01767 | -
VALabc: L-valine transport via ABC system | ATP [cytosol] + H2O [cytosol] + L-Valine [extracellular space] -> ADP [cytosol] + H+ [cytosol] + Phosphate [cytosol] + L-Valine [cytosol] | several | - | FOGANPOJ_00979 | -
VALt2r: L valine reversible transport via proton symport | H+ [extracellular space] + L-Valine [extracellular space] -> H+ [cytosol] + L-Valine [cytosol] | several | - | FOGANPOJ_01051 or FOGANPOJ_01504 | -
XANt2: Xanthine transport in via proton symport | H+ [extracellular space] + Xanthine [extracellular space] -> H+ [cytosol] + Xanthine [cytosol] | several | - | FOGANPOJ_00819 | -
XYLabc: D-xylose transport via ABC system | ATP [cytosol] + H2O [cytosol] + D-Xylose [extracellular space] -> ADP [cytosol] + H+ [cytosol] + Phosphate [cytosol] + D-Xylose [cytosol] | several | - | FOGANPOJ_00623 | -
DIACTt: Diacetyl diffusion | Diacetyl [cytosol] <-> Diacetyl C4H6O2 [extracellular space] | several | - | - | -
TAURabc: Taurine transport via ABC system | ATP [cytosol] + H2O [cytosol] + Taurine C2H7NO3S [extracellular space] <-> ADP [cytosol] + H+ [cytosol] + Phosphate [cytosol] + Taurine [cytosol] | several | 3.6.3.36 | - | -
ACTNabc: Acetoin transport via ABC system | R Acetoin [extracellular space] + ATP [cytosol] + H2O [cytosol] -> R Acetoin [cytosol] + ADP [cytosol] + H+ [cytosol] + Phosphate [cytosol] | several | - | FOGANPOJ_01397 | -
ACTNabc1: Acetoin efflux  via ABC system | R Acetoin [cytosol] + ATP [cytosol] + H2O [cytosol] -> R Acetoin [extracellular space] + ADP [cytosol] + H+ [cytosol] + Phosphate [cytosol] | several | - | FOGANPOJ_01397 | -
NIabc: Nickel transport via ABC system | ATP [cytosol] + H2O [cytosol] + Nickel [extracellular space] -> ADP [cytosol] + H+ [cytosol] + Nickel [cytosol] + Phosphate [cytosol] | several | 3.6.3.24 | FOGANPOJ_01373 | -
NIt5: Nickel transport in/out via permease(noH+) | Nickel [cytosol] <-> Nickel [extracellular space] | several | - | - | -
ZN2t4: Zinc transport out via antiport | H+ [extracellular space] + Potassium [extracellular space] + Zinc [cytosol] -> H+ [cytosol] + Potassium [cytosol] + Zinc [extracellular space] | several | - | FOGANPOJ_00554 | -
ZNabc: Zinc transport via ABC system | ATP [cytosol] + H2O [cytosol] + Zinc [extracellular space] -> ADP [cytosol] + H+ [cytosol] + Phosphate [cytosol] + Zinc [cytosol] | several | 3.6.3.5 | FOGANPOJ_00763 or FOGANPOJ_01070 or (FOGANPOJ_00761 and FOGANPOJ_00878) or (FOGANPOJ_00761 and FOGANPOJ_01336) | -

Genes: FOGANPOJ_01767, FOGANPOJ_01397, FOGANPOJ_00158, FOGANPOJ_00979, FOGANPOJ_01541, FOGANPOJ_01077, FOGANPOJ_01078, FOGANPOJ_01375, FOGANPOJ_01851, FOGANPOJ_00131, FOGANPOJ_00554, FOGANPOJ_00691, FOGANPOJ_01719, FOGANPOJ_00582, FOGANPOJ_01370, FOGANPOJ_00211, FOGANPOJ_00348, FOGANPOJ_00878, FOGANPOJ_01763, FOGANPOJ_00253, FOGANPOJ_00714, FOGANPOJ_01063, FOGANPOJ_00682, FOGANPOJ_00683, FOGANPOJ_00684, FOGANPOJ_00685, FOGANPOJ_01036, FOGANPOJ_00803, FOGANPOJ_01051, FOGANPOJ_01504, FOGANPOJ_01217, FOGANPOJ_01218, FOGANPOJ_00762, FOGANPOJ_00761, FOGANPOJ_00396, FOGANPOJ_01373, FOGANPOJ_01811, FOGANPOJ_00623, FOGANPOJ_00819, FOGANPOJ_00763, FOGANPOJ_01070, FOGANPOJ_01336